A KEGG organism pathway
Organism: Serratia sp. FGI94 (Prokaryotes > Bacteria > Enterobacteria > Serratia)
Genes are placed on KEGG's reference pathway by orthology. The organism may not use every step.

[Genes]
* D781_2096: endonuclease III [K10773; EC 3.2.2.-, 4.2.99.18]
* D781_3421: Uracil-DNA glycosylase [K03648; EC 3.2.2.27]
* D781_3783: A/G-specific DNA-adenine glycosylase [K03575; EC 3.2.2.31]
* D781_4504: formamidopyrimidine-DNA glycosylase Fpg [K10563; EC 3.2.2.23, 4.2.99.18]
* D781_1183: formamidopyrimidine-DNA glycosylase [K05522; EC 3.2.2.-, 4.2.99.18]
* D781_3305: 3-methyladenine DNA glycosylase/8-oxoguanine DNA glycosylase [K13529; EC 3.2.2.21]
* D781_0020: DNA-3-methyladenine glycosylase I [K01246; EC 3.2.2.20]
* D781_4023: G:T/U mismatch-specific DNA glycosylase [K03649; EC 3.2.2.28]
* D781_2463: Exodeoxyribonuclease III [K01142; EC 3.1.11.2]
* D781_2979: apurinic endonuclease APN1 [K01151; EC 3.1.21.2]
* D781_4552: DNA polymerase I family protein with 3'-5'-exonuclease and polymerase domains [K02335; EC 2.7.7.7]
* D781_3636: single-stranded-DNA-specific exonuclease RecJ [K07462; EC 3.1.-.-]
* D781_3225: DNA ligase, NAD-dependent [K01972; EC 6.5.1.2]
* D781_4529: NAD-dependent DNA ligase [K01972; EC 6.5.1.2]

This pathway is Base excision repair - Serratia sp. FGI94.
KEGG pathway smaf03410
Class: Genetic Information Processing > Replication and repair
